A KEGG organism pathway
Organism: Chlamydia trachomatis L2b/Ams3 (Prokaryotes > Bacteria > Chlamydiota > Chlamydia)
Genes are placed on KEGG's reference pathway by orthology. The organism may not use every step.
Only part of this genome's gene assignments is listed here.

[Reactions]
* 3-Hydroxyglutaryl-[acp] methyl ester => Enoylglutaryl-[acp] methyl ester. 3-Hydroxyglutaryl-[acp] methyl ester <=> Enoylglutaryl-[acp] methyl ester + H2O (R10117, EC 4.2.1.59). Catalysed by 3-hydroxyacyl-[acyl-carrier-protein] dehydratase: L2BAMS3_00558.
* 3-Hydroxypimeloyl-[acp] methyl ester => Enoylpimeloyl-[acp] methyl ester. 3-Hydroxypimeloyl-[acp] methyl ester <=> Enoylpimeloyl-[acp] methyl ester + H2O (R10121, EC 4.2.1.59). Catalysed by 3-hydroxyacyl-[acyl-carrier-protein] dehydratase: L2BAMS3_00558.
* Pimeloyl-[acyl-carrier protein] => 8-Amino-7-oxononanoate. Pimeloyl-[acyl-carrier protein] + L-Alanine <=> 8-Amino-7-oxononanoate + Acyl-carrier protein + CO2 (R10124, EC 2.3.1.47). Catalysed by 8-amino-7-oxononanoate synthase: L2BAMS3_00825.
* Pimeloyl-CoA => 8-Amino-7-oxononanoate. Pimeloyl-CoA + L-Alanine <=> 8-Amino-7-oxononanoate + CoA + CO2 (R03210, EC 2.3.1.47). Catalysed by 8-amino-7-oxononanoate synthase: L2BAMS3_00825.
* Biotin => Biotinyl-5'-AMP. ATP + Biotin <=> Diphosphate + Biotinyl-5'-AMP (R01074, EC 6.3.4.15). Catalysed by BirA family transcriptional regulator, biotin operon repressor / biotin---[acetyl-CoA-carboxylase] ligase: L2BAMS3_00765.
* Biotinyl-5'-AMP => Holo-[carboxylase]. Biotinyl-5'-AMP + Apo-[carboxylase] <=> AMP + Holo-[carboxylase] (R05145, EC 6.3.4.15). Catalysed by BirA family transcriptional regulator, biotin operon repressor / biotin---[acetyl-CoA-carboxylase] ligase: L2BAMS3_00765.

The pathway described above: Biotin metabolism - Chlamydia trachomatis L2b/Ams3
KEGG pathway ctlm00780
Class: Metabolism > Metabolism of cofactors and vitamins
